odd iso-branched-chain fatty acid biosynthesis in an organism or community that the file does not name
Subsystem of MAG1 (Sahak212/metabolic_models), a genome-scale metabolic model of an organism or community that the file does not name. It holds 25 reactions and 5 genes.

reaction | equation | compartment | EC | gene rule | PMID
L-Leucine:2-oxoglutarate aminotransferase | 2-Oxoglutarate + L-Leucine <-> L-Glutamate + 4MOP | cytosol | 2.6.1.42 | gnl_Prokka_MAG1_2_1670198_1671064 | -
L-Valine:2-oxoglutarate aminotransferase | 2-Oxoglutarate + L-Valine <-> L-Glutamate + 3-Methyl-2-oxobutanoate | cytosol | 2.6.1.42 | gnl_Prokka_MAG1_2_1670198_1671064 | -
L-Isoleucine:2-oxoglutarate aminotransferase | 2-Oxoglutarate + L-Isoleucine <-> L-Glutamate + 3MOP | cytosol | 2.6.1.42 | gnl_Prokka_MAG1_2_1670198_1671064 | -
(S)-3-methyl-2-oxopentanoate:NAD+ 2-oxidoreductase (CoA-methylbutanoylating) | NAD + CoA + 3MOP -> CO2 + NADH + 2-Methylbutyryl-CoA | cytosol | 1.2.1.25 | gnl_Prokka_MAG1_2_1410528_1409650 and gnl_Prokka_MAG1_2_2388152_2389720 | -
3-methyl-2-oxobutanoate:NAD+ oxidoreductase (CoA-mehtylpropanoylating) | NAD + CoA + 3-Methyl-2-oxobutanoate -> CO2 + NADH + Isobutyryl-CoA | cytosol | 1.2.1.25 | gnl_Prokka_MAG1_2_1410528_1409650 and gnl_Prokka_MAG1_2_2388152_2389720 | -
4-methyl-2-oxopentanoate:NAD+ oxidoreductase (CoA-mehtylpropanoylating) | NAD + CoA + 4MOP -> CO2 + NADH + Isovaleryl-CoA | cytosol | 1.2.1.25 | gnl_Prokka_MAG1_2_1410528_1409650 and gnl_Prokka_MAG1_2_2388152_2389720 | -
(3R)-3-Hydroxypalmitoyl-[acyl-carrier-protein]:NADP+ oxidoreductase | NADP + R-3-hydroxypalmitoyl-acyl-carrierprotein- <-> H+ + NADPH + 3-oxohexadecanoyl-acp | cytosol | 1.1.1.100 | gnl_Prokka_MAG1_2_2258294_2257569 | -
(3R)-3-Hydroxyhexanoyl-[acyl-carrier-protein]:NADP+ oxidoreductase | NADP + D-3-Hydroxyhexanoyl-[acp] <-> H+ + NADPH + 3-Oxohexanoyl-[acp] | cytosol | 1.1.1.100 | gnl_Prokka_MAG1_2_2258294_2257569 | -
(3R)-3-Hydroxybutanoyl-[acyl-carrier protein]:NADP+ oxidoreductase | NADP + (R)-3-Hydroxybutanoyl-[acyl-carrier protein] <-> H+ + NADPH + Acetoacetyl-ACP | cytosol | 1.1.1.100 | gnl_Prokka_MAG1_2_2258294_2257569 | -
(3R)-3-Hydroxydodecanoyl-[acyl-carrier-protein]:NADP+ oxidoreductase | NADP + D-3-Hydroxydodecanoyl-[acp] <-> H+ + NADPH + 3-oxododecanoyl-acp | cytosol | 1.1.1.100 | gnl_Prokka_MAG1_2_2258294_2257569 | -
(3R)-3-Hydroxyoctanoyl-[acyl-carrier-protein]:NADP+ oxidoreductase | NADP + (R)-3-Hydroxyoctanoyl-[acyl-carrier protein] <-> H+ + NADPH + 3-oxooctanoyl-acp | cytosol | 1.1.1.100 | gnl_Prokka_MAG1_2_2258294_2257569 | -
(3R)-3-Hydroxytetradecanoyl-[acyl-carrier-protein]:NADP+ oxidoreductase | NADP + HMA <-> H+ + NADPH + 3-oxotetradecanoyl-acp | cytosol | 1.1.1.100 | gnl_Prokka_MAG1_2_2258294_2257569 | -
Octanoyl-[acyl-carrier protein]:malonyl-[acyl-carrier-protein] C-acyltransferase (decarboxylating) | H+ + Octanoyl-ACP + Malonyl-acyl-carrierprotein- -> CO2 + 3-oxodecanoyl-acp + ACP | cytosol | 2.3.1.180 | gnl_Prokka_MAG1_2_892733_891693 | -
(3R)-3-Hydroxydecanoyl-[acyl-carrier-protein]:NADP+ oxidoreductase | H+ + NADPH + 3-oxodecanoyl-acp -> NADP + (R)-3-Hydroxydecanoyl-[acyl-carrier protein] | cytosol | 1.1.1.100 | gnl_Prokka_MAG1_2_2258294_2257569 | -
Tetradecanoyl-[acyl-carrier protein]:malonyl-[acyl-carrier-protein] C-acyltransferase (decarboxylating) | H+ + Malonyl-acyl-carrierprotein- + Myristoyl-ACP -> CO2 + 3-oxohexadecanoyl-acp + ACP | cytosol | 2.3.1.180 | gnl_Prokka_MAG1_2_892733_891693 | -
dodecanoyl-[acyl-carrier-protein]:malonyl-[acyl-carrier-protein] C-acyltransferase (decarboxylating) | H+ + Malonyl-acyl-carrierprotein- + Dodecanoyl-ACP -> CO2 + 3-oxotetradecanoyl-acp + ACP | cytosol | 2.3.1.180 | gnl_Prokka_MAG1_2_892733_891693 | -
butyryl-[acyl-carrier protein]:malonyl-[acyl-carrier-protein] C-acyltransferase (decarboxylating) | H+ + Malonyl-acyl-carrierprotein- + Butyryl-ACP -> CO2 + 3-Oxohexanoyl-[acp] + ACP | cytosol | 2.3.1.180 | gnl_Prokka_MAG1_2_892733_891693 | -
Acyl-[acyl-carrier-protein]:malonyl-[acyl-carrier-protein] C-acyltransferase (decarboxylating) | H+ + Malonyl-acyl-carrierprotein- + Acetyl-ACP -> CO2 + Acetoacetyl-ACP + ACP | cytosol | 2.3.1.180 | gnl_Prokka_MAG1_2_892733_891693 | -
Decanoyl-[acyl-carrier protein]:malonyl-[acyl-carrier-protein] C-acyltransferase (decarboxylating) | H+ + Malonyl-acyl-carrierprotein- + Decanoyl-ACP -> CO2 + 3-oxododecanoyl-acp + ACP | cytosol | 2.3.1.180 | gnl_Prokka_MAG1_2_892733_891693 | -
hexanoyl-[acyl-carrier protein]:malonyl-[acyl-carrier-protein] C-acyltransferase (decarboxylating) | H+ + Malonyl-acyl-carrierprotein- + Hexanoyl-ACP -> CO2 + 3-oxooctanoyl-acp + ACP | cytosol | 2.3.1.180 | gnl_Prokka_MAG1_2_892733_891693 | -
3-oxoacyl-[acyl-carrier-protein] reductase (n-C12:1) | H+ + NADPH + 3-oxo-cis-dodec-5-enoyl-[acyl-carrier protein] <-> NADP + (R)-3-hydroxy-cis-dodec-5-enoyl-[acyl-carrier protein] | cytosol | 1.1.1.100 | gnl_Prokka_MAG1_2_2258294_2257569 | -
3-oxoacyl-[acyl-carrier-protein] reductase (n-C14:1) | H+ + NADPH + 3-oxo-cis-myristol-7-eoyl-[acyl-carrier protein] <-> NADP + (R)-3-hydroxy-cis-myristol-7-eoyl-[acyl-carrier protein] | cytosol | 1.1.1.100 | gnl_Prokka_MAG1_2_2258294_2257569 | -
3-oxoacyl-[acyl-carrier-protein] reductase (n-C16:1) | H+ + NADPH + 3-oxo-cis-palm-9-eoyl-[acyl-carrier protein] <-> NADP + (R)-3-hydroxy-cis-palm-9-eoyl-[acyl-carrier protein] | cytosol | 1.1.1.100 | gnl_Prokka_MAG1_2_2258294_2257569 | -
3-oxoacyl-[acyl-carrier-protein] reductase (n-C18:0) | H+ + NADPH + 3-Oxooctadecanoyl-[acyl-carrier protein] <-> NADP + R-3-Hydroxyoctadecanoyl-acyl-carrierprotein- | cytosol | 1.1.1.100 | gnl_Prokka_MAG1_2_2258294_2257569 | -
3-oxoacyl-[acyl-carrier-protein] reductase (n-C18:1) | H+ + NADPH + 3-oxo-cis-vacc-11-enoyl-[acyl-carrier protein] <-> NADP + (R)-3-hydroxy-cis-vacc-11-enoyl-[acyl-carrier protein] | cytosol | 1.1.1.100 | gnl_Prokka_MAG1_2_2258294_2257569 | -

Genes: gnl_Prokka_MAG1_2_1670198_1671064, gnl_Prokka_MAG1_2_1410528_1409650, gnl_Prokka_MAG1_2_2388152_2389720, gnl_Prokka_MAG1_2_2258294_2257569, gnl_Prokka_MAG1_2_892733_891693